Exchange and demand reactions in Vagococcus fluvialis bH819
Subsystem of EMBL GEMs Vagococcus fluvialis bH819, a genome-scale metabolic model of Vagococcus fluvialis bH819. It holds 158 reactions.

Boundary reactions, extracellular space, both ways: D-Glucose; H2O; 1,3-Propanediol; Meso-2,6-Diaminoheptanedioate; 2-Dehydro-D-gluconate; H+; 2 Hydroxymethyl phenol; 2-Phosphoglycolate; L-Leucine; 3'-AMP; 3'-cmp; 3'-GMP; 3-Oxoadipate; L-alanine-D-glutamate-meso-2,6-diaminoheptanedioate; 3'-UMP; L-Alanine; Chloride; L-alanine-D-glutamate-meso-2,6-diaminoheptanedioate-D-alanine; 5-Methylthio-D-ribose; Dextrin; L Arabinitol; 4-Aminobutanoate; Acetaldehyde; Choline; Phosphate; Riboflavin; Ammonium; Adenine; L-Malate; D-Alanyl-D-alanine; L-Cysteine; D-Alanine; L-Glutamine; L-Threonine; L-Arginine; Allantoin; Cys-Gly; Maltose; Maltotriose; N-Acetyl-D-glucosamine(anhydrous)N-Acetylmuramic acid; D Arabinose; Fe3+; Arbutin; L-Lysine; Ornithine; L-Ascorbate; L-Aspartate; Potassium; L-Proline; Cellobiose; Methanol; Alpha Methyl D glucoside; Beta Methylglucoside; Butyrate (n-C4:0); Benzoate; Calcium; Choline sulfate; L-Citrulline; Magnesium; Mn2+; Co2+; Zinc; Succinate; Formate; CO2; Coenzyme A; L-Carnitine; Cu2+; O2; L-Glutamate; Diacetyl; 2-Dehydro-3-deoxy-D-gluconate; Dimethyl sulfide; Dimethyl sulfoxide; Deoxyribose; D-Galacturonate; Ethanolamine; Fe2+; Enterochelin; Fe-enterobactin; D-Fructose; Fumarate; Sn-Glycero-3-phosphoethanolamine; D-Galactose; Reduced glutathione; D Gluconate; D-Glucuronate; Beta-1,3/1,4-glucan (Barley, n=6, Glc beta1->3,4 Glc); Beta-1,3/1,4-glucan (Barley, n=4, Glc beta1->3,4 Glc); Glycerol 3-phosphate; D-Glyceraldehyde; Glycine betaine; Glycolate; Glycerol; Oxidized glutathione; Hydrogen peroxide; Guanine; Hydrogen sulfide; Protoheme; L-Histidine; 4-Hydroxyphenylacetate; Hydroquinone; Hypoxanthine; Taurine; L-Isoleucine; Myo-Inositol; Lactose; Laminaribiose; Maltoheptaose; D-Mannose; Two linked disacharide pentapeptide murein units (uncrosslinked, middle of chain); Two disacharide linked murein units, pentapeptide crosslinked tetrapeptide (A2pm->D-ala) (middle of chain); Two disacharide linked murein units, pentapeptide corsslinked tripeptide (A2pm->A2pm) (middle of chain); Three linked disacharide pentapeptide murein units (uncrosslinked, middle of chain); Three disacharide linked murein units (pentapeptide crosslinked tetrapeptide (A2pm->D-ala) tetrapeptide corsslinked tetrapeptide (A2pm->D-ala)) (middle of chain); Two disacharide linked murein units, tetrapeptide corsslinked tetrapeptide (A2pm->D-ala) (middle of chain); Three disacharide linked murein units (tetrapeptide crosslinked tetrapeptide (A2pm->D-ala) & tetrapeptide corsslinked tetrapeptide (A2pm->D-ala)) (middle of chain); Two linked disacharide pentapeptide and tetrapeptide murein units (uncrosslinked, middle of chain); Two linked disacharide tetrapeptide murein units (uncrosslinked, middle of chain); Two linked disacharide tetrapeptide and tripeptide murein units (uncrosslinked, middle of chain); Two linked disacharide pentapeptide and tripeptide murein units (uncrosslinked, middle of chain); Melibiose; L-Methionine; L Methionine S oxide; L methionine R oxide; D-Mannitol; Undecaprenyl-diphospho-N-acetylmuramoyl-(N-acetylglucosamine)-L-ala-D-glu-meso-2,6-diaminopimeloyl-D-ala-D-ala; Undecaprenyl diphosphate; Nitrous oxide; NMN; Nitrite; Nitrate; Nitric oxide; Phthiocerol dimycocerosate A (Mtb); (R)-Pantothenate; Putrescine; Pullulan (n=1200 repeat units, alpha-1,4 and alph-1,6 bounds); Sulfate; L-Tryptophan; L-Valine; Raffinose; Ribitol; Spermidine; Urea; D-Ribose; Salmochelin-S4-Fe-III; Salmochelin-S4; Salicin; Sulfite; Sucrose.

Boundary reactions, extracellular space, both ways: Thiamin; Trehalose; Thiosulfate; Trithionate; Undecaprenyl phosphate; Uracil.

Boundary reactions, cytosol, leaves the system: P-Cresol; 5'-deoxyribose.